# Lysosomal acid lipase/cholesteryl ester hydrolase (gene LIPA, UniProt P38571, HMDBP00227, locus 10q23.2-q23.3); also called Acid cholesteryl ester hydrolase, Cholesteryl esterase, LAL, Lipase A, Sterol esterase (part 7 of 26)

Organism: Homo sapiens

## Associated metabolites
TG(20:0/18:2(9Z,12Z)/24:1(15Z)); TG(20:0/18:2(9Z,12Z)/18:2(9Z,12Z)); TG(20:0/18:2(9Z,12Z)/18:3(6Z,9Z,12Z)); TG(20:0/18:2(9Z,12Z)/20:2n6); TG(20:0/18:2(9Z,12Z)/20:3n6); TG(20:0/18:2(9Z,12Z)/20:4(5Z,8Z,11Z,14Z)); TG(20:0/18:2(9Z,12Z)/22:2(13Z,16Z)); TG(20:0/18:2(9Z,12Z)/22:4(7Z,10Z,13Z,16Z)); TG(20:0/18:2(9Z,12Z)/22:5(4Z,7Z,10Z,13Z,16Z)); TG(20:0/18:2(9Z,12Z)/18:3(9Z,12Z,15Z)); TG(20:0/18:2(9Z,12Z)/18:4(6Z,9Z,12Z,15Z)); TG(20:0/18:2(9Z,12Z)/20:4(8Z,11Z,14Z,17Z)); TG(20:0/18:2(9Z,12Z)/20:5(5Z,8Z,11Z,14Z,17Z)); TG(20:0/18:2(9Z,12Z)/22:5(7Z,10Z,13Z,16Z,19Z)); TG(20:0/18:2(9Z,12Z)/22:6(4Z,7Z,10Z,13Z,16Z,19Z)); TG(20:0/18:2(9Z,12Z)/O-18:0); TG(20:0/18:3(6Z,9Z,12Z)/20:0); TG(20:0/18:3(6Z,9Z,12Z)/22:0); TG(20:0/18:3(6Z,9Z,12Z)/24:0); TG(20:0/18:3(6Z,9Z,12Z)/14:1(9Z)); TG(20:0/18:3(6Z,9Z,12Z)/16:1(9Z)); TG(20:0/18:3(6Z,9Z,12Z)/18:1(11Z)); TG(20:0/18:3(6Z,9Z,12Z)/18:1(9Z)); TG(20:0/18:3(6Z,9Z,12Z)/20:1(11Z)); TG(20:0/18:3(6Z,9Z,12Z)/20:3(5Z,8Z,11Z)); TG(20:0/18:3(6Z,9Z,12Z)/22:1(13Z)); TG(20:0/18:3(6Z,9Z,12Z)/24:1(15Z)); TG(20:0/18:3(6Z,9Z,12Z)/18:2(9Z,12Z)); TG(20:0/18:3(6Z,9Z,12Z)/18:3(6Z,9Z,12Z)); TG(20:0/18:3(6Z,9Z,12Z)/20:2n6); TG(20:0/18:3(6Z,9Z,12Z)/20:3n6); TG(20:0/18:3(6Z,9Z,12Z)/20:4(5Z,8Z,11Z,14Z)); TG(20:0/18:3(6Z,9Z,12Z)/22:2(13Z,16Z)); TG(20:0/18:3(6Z,9Z,12Z)/22:4(7Z,10Z,13Z,16Z)); TG(20:0/18:3(6Z,9Z,12Z)/22:5(4Z,7Z,10Z,13Z,16Z)); TG(20:0/18:3(6Z,9Z,12Z)/18:3(9Z,12Z,15Z)); TG(20:0/18:3(6Z,9Z,12Z)/18:4(6Z,9Z,12Z,15Z)); TG(20:0/18:3(6Z,9Z,12Z)/20:4(8Z,11Z,14Z,17Z)); TG(20:0/18:3(6Z,9Z,12Z)/20:5(5Z,8Z,11Z,14Z,17Z)); TG(20:0/18:3(6Z,9Z,12Z)/22:5(7Z,10Z,13Z,16Z,19Z)); TG(20:0/18:3(6Z,9Z,12Z)/22:6(4Z,7Z,10Z,13Z,16Z,19Z)); TG(20:0/18:3(6Z,9Z,12Z)/O-18:0); TG(20:0/20:2n6/20:0); TG(20:0/20:2n6/22:0); TG(20:0/20:2n6/24:0); TG(20:0/20:2n6/14:1(9Z)); TG(20:0/20:2n6/16:1(9Z)); TG(20:0/20:2n6/18:1(11Z)); TG(20:0/20:2n6/18:1(9Z)); TG(20:0/20:2n6/20:1(11Z)); TG(20:0/20:2n6/20:3(5Z,8Z,11Z)); TG(20:0/20:2n6/22:1(13Z)); TG(20:0/20:2n6/24:1(15Z)); TG(20:0/20:2n6/18:2(9Z,12Z)); TG(20:0/20:2n6/18:3(6Z,9Z,12Z)); TG(20:0/20:2n6/20:2n6); TG(20:0/20:2n6/20:3n6); TG(20:0/20:2n6/20:4(5Z,8Z,11Z,14Z)); TG(20:0/20:2n6/22:2(13Z,16Z)); TG(20:0/20:2n6/22:4(7Z,10Z,13Z,16Z)); TG(20:0/20:2n6/22:5(4Z,7Z,10Z,13Z,16Z)); TG(20:0/20:2n6/18:3(9Z,12Z,15Z)); TG(20:0/20:2n6/18:4(6Z,9Z,12Z,15Z)); TG(20:0/20:2n6/20:4(8Z,11Z,14Z,17Z)); TG(20:0/20:2n6/20:5(5Z,8Z,11Z,14Z,17Z)); TG(20:0/20:2n6/22:5(7Z,10Z,13Z,16Z,19Z)); TG(20:0/20:2n6/22:6(4Z,7Z,10Z,13Z,16Z,19Z)); TG(20:0/20:2n6/O-18:0); TG(20:0/20:3n6/20:0); TG(20:0/20:3n6/22:0); TG(20:0/20:3n6/24:0); TG(20:0/20:3n6/14:1(9Z)); TG(20:0/20:3n6/16:1(9Z)); TG(20:0/20:3n6/18:1(11Z)); TG(20:0/20:3n6/18:1(9Z)); TG(20:0/20:3n6/20:1(11Z)); TG(20:0/20:3n6/20:3(5Z,8Z,11Z)); TG(20:0/20:3n6/22:1(13Z)); TG(20:0/20:3n6/24:1(15Z)); TG(20:0/20:3n6/18:2(9Z,12Z)); TG(20:0/20:3n6/18:3(6Z,9Z,12Z)); TG(20:0/20:3n6/20:2n6); TG(20:0/20:3n6/20:3n6); TG(20:0/20:3n6/20:4(5Z,8Z,11Z,14Z)); TG(20:0/20:3n6/22:2(13Z,16Z)); TG(20:0/20:3n6/22:4(7Z,10Z,13Z,16Z)); TG(20:0/20:3n6/22:5(4Z,7Z,10Z,13Z,16Z)); TG(20:0/20:3n6/18:3(9Z,12Z,15Z)); TG(20:0/20:3n6/18:4(6Z,9Z,12Z,15Z)); TG(20:0/20:3n6/20:4(8Z,11Z,14Z,17Z)); TG(20:0/20:3n6/20:5(5Z,8Z,11Z,14Z,17Z)); TG(20:0/20:3n6/22:5(7Z,10Z,13Z,16Z,19Z)); TG(20:0/20:3n6/22:6(4Z,7Z,10Z,13Z,16Z,19Z)); TG(20:0/20:3n6/O-18:0); TG(20:0/20:4(5Z,8Z,11Z,14Z)/20:0); TG(20:0/20:4(5Z,8Z,11Z,14Z)/22:0); TG(20:0/20:4(5Z,8Z,11Z,14Z)/24:0); TG(20:0/20:4(5Z,8Z,11Z,14Z)/14:1(9Z)); TG(20:0/20:4(5Z,8Z,11Z,14Z)/16:1(9Z)); TG(20:0/20:4(5Z,8Z,11Z,14Z)/18:1(11Z)); TG(20:0/20:4(5Z,8Z,11Z,14Z)/18:1(9Z)); TG(20:0/20:4(5Z,8Z,11Z,14Z)/20:1(11Z)); TG(20:0/20:4(5Z,8Z,11Z,14Z)/20:3(5Z,8Z,11Z)); TG(20:0/20:4(5Z,8Z,11Z,14Z)/22:1(13Z)); TG(20:0/20:4(5Z,8Z,11Z,14Z)/24:1(15Z)); TG(20:0/20:4(5Z,8Z,11Z,14Z)/18:2(9Z,12Z)); TG(20:0/20:4(5Z,8Z,11Z,14Z)/18:3(6Z,9Z,12Z)); TG(20:0/20:4(5Z,8Z,11Z,14Z)/20:2n6); TG(20:0/20:4(5Z,8Z,11Z,14Z)/20:3n6); TG(20:0/20:4(5Z,8Z,11Z,14Z)/22:2(13Z,16Z)); TG(20:0/20:4(5Z,8Z,11Z,14Z)/22:4(7Z,10Z,13Z,16Z)); TG(20:0/20:4(5Z,8Z,11Z,14Z)/22:5(4Z,7Z,10Z,13Z,16Z)); TG(20:0/20:4(5Z,8Z,11Z,14Z)/18:3(9Z,12Z,15Z)); TG(20:0/20:4(5Z,8Z,11Z,14Z)/18:4(6Z,9Z,12Z,15Z)); TG(20:0/20:4(5Z,8Z,11Z,14Z)/20:4(8Z,11Z,14Z,17Z)); TG(20:0/20:4(5Z,8Z,11Z,14Z)/20:5(5Z,8Z,11Z,14Z,17Z)); TG(20:0/20:4(5Z,8Z,11Z,14Z)/22:5(7Z,10Z,13Z,16Z,19Z)); TG(20:0/20:4(5Z,8Z,11Z,14Z)/22:6(4Z,7Z,10Z,13Z,16Z,19Z)); TG(20:0/20:4(5Z,8Z,11Z,14Z)/O-18:0); TG(20:0/22:2(13Z,16Z)/20:0); TG(20:0/22:2(13Z,16Z)/22:0); TG(20:0/22:2(13Z,16Z)/24:0); TG(20:0/22:2(13Z,16Z)/14:1(9Z)); TG(20:0/22:2(13Z,16Z)/16:1(9Z)); TG(20:0/22:2(13Z,16Z)/18:1(11Z)); TG(20:0/22:2(13Z,16Z)/18:1(9Z)); TG(20:0/22:2(13Z,16Z)/20:1(11Z)); TG(20:0/22:2(13Z,16Z)/20:3(5Z,8Z,11Z)); TG(20:0/22:2(13Z,16Z)/22:1(13Z)); TG(20:0/22:2(13Z,16Z)/24:1(15Z)); TG(20:0/22:2(13Z,16Z)/18:2(9Z,12Z)); TG(20:0/22:2(13Z,16Z)/18:3(6Z,9Z,12Z)); TG(20:0/22:2(13Z,16Z)/20:2n6); TG(20:0/22:2(13Z,16Z)/20:3n6); TG(20:0/22:2(13Z,16Z)/20:4(5Z,8Z,11Z,14Z)); TG(20:0/22:2(13Z,16Z)/22:2(13Z,16Z)); TG(20:0/22:2(13Z,16Z)/22:4(7Z,10Z,13Z,16Z)); TG(20:0/22:2(13Z,16Z)/22:5(4Z,7Z,10Z,13Z,16Z)); TG(20:0/22:2(13Z,16Z)/18:3(9Z,12Z,15Z)); TG(20:0/22:2(13Z,16Z)/18:4(6Z,9Z,12Z,15Z)); TG(20:0/22:2(13Z,16Z)/20:4(8Z,11Z,14Z,17Z)); TG(20:0/22:2(13Z,16Z)/20:5(5Z,8Z,11Z,14Z,17Z)); TG(20:0/22:2(13Z,16Z)/22:5(7Z,10Z,13Z,16Z,19Z)); TG(20:0/22:2(13Z,16Z)/22:6(4Z,7Z,10Z,13Z,16Z,19Z)); TG(20:0/22:2(13Z,16Z)/O-18:0); TG(20:0/22:4(7Z,10Z,13Z,16Z)/20:0); TG(20:0/22:4(7Z,10Z,13Z,16Z)/22:0); TG(20:0/22:4(7Z,10Z,13Z,16Z)/24:0); TG(20:0/22:4(7Z,10Z,13Z,16Z)/14:1(9Z)); TG(20:0/22:4(7Z,10Z,13Z,16Z)/16:1(9Z)); TG(20:0/22:4(7Z,10Z,13Z,16Z)/18:1(11Z)); TG(20:0/22:4(7Z,10Z,13Z,16Z)/18:1(9Z)); TG(20:0/22:4(7Z,10Z,13Z,16Z)/20:1(11Z)); TG(20:0/22:4(7Z,10Z,13Z,16Z)/20:3(5Z,8Z,11Z)); TG(20:0/22:4(7Z,10Z,13Z,16Z)/22:1(13Z)); TG(20:0/22:4(7Z,10Z,13Z,16Z)/24:1(15Z)); TG(20:0/22:4(7Z,10Z,13Z,16Z)/18:2(9Z,12Z)); TG(20:0/22:4(7Z,10Z,13Z,16Z)/18:3(6Z,9Z,12Z)); TG(20:0/22:4(7Z,10Z,13Z,16Z)/20:2n6); TG(20:0/22:4(7Z,10Z,13Z,16Z)/20:3n6); TG(20:0/22:4(7Z,10Z,13Z,16Z)/20:4(5Z,8Z,11Z,14Z)); TG(20:0/22:4(7Z,10Z,13Z,16Z)/22:2(13Z,16Z)); TG(20:0/22:4(7Z,10Z,13Z,16Z)/22:4(7Z,10Z,13Z,16Z)); TG(20:0/22:4(7Z,10Z,13Z,16Z)/22:5(4Z,7Z,10Z,13Z,16Z)); TG(20:0/22:4(7Z,10Z,13Z,16Z)/18:3(9Z,12Z,15Z)); TG(20:0/22:4(7Z,10Z,13Z,16Z)/18:4(6Z,9Z,12Z,15Z)); TG(20:0/22:4(7Z,10Z,13Z,16Z)/20:4(8Z,11Z,14Z,17Z)); TG(20:0/22:4(7Z,10Z,13Z,16Z)/20:5(5Z,8Z,11Z,14Z,17Z)); TG(20:0/22:4(7Z,10Z,13Z,16Z)/22:5(7Z,10Z,13Z,16Z,19Z)); TG(20:0/22:4(7Z,10Z,13Z,16Z)/22:6(4Z,7Z,10Z,13Z,16Z,19Z)); TG(20:0/22:4(7Z,10Z,13Z,16Z)/O-18:0); TG(20:0/22:5(4Z,7Z,10Z,13Z,16Z)/20:0); TG(20:0/22:5(4Z,7Z,10Z,13Z,16Z)/22:0); TG(20:0/22:5(4Z,7Z,10Z,13Z,16Z)/24:0); TG(20:0/22:5(4Z,7Z,10Z,13Z,16Z)/14:1(9Z)); TG(20:0/22:5(4Z,7Z,10Z,13Z,16Z)/16:1(9Z)); TG(20:0/22:5(4Z,7Z,10Z,13Z,16Z)/18:1(11Z)); TG(20:0/22:5(4Z,7Z,10Z,13Z,16Z)/18:1(9Z)); TG(20:0/22:5(4Z,7Z,10Z,13Z,16Z)/20:1(11Z)); TG(20:0/22:5(4Z,7Z,10Z,13Z,16Z)/20:3(5Z,8Z,11Z)); TG(20:0/22:5(4Z,7Z,10Z,13Z,16Z)/22:1(13Z)); TG(20:0/22:5(4Z,7Z,10Z,13Z,16Z)/24:1(15Z)); TG(20:0/22:5(4Z,7Z,10Z,13Z,16Z)/18:2(9Z,12Z)); TG(20:0/22:5(4Z,7Z,10Z,13Z,16Z)/18:3(6Z,9Z,12Z)); TG(20:0/22:5(4Z,7Z,10Z,13Z,16Z)/20:2n6); TG(20:0/22:5(4Z,7Z,10Z,13Z,16Z)/20:3n6); TG(20:0/22:5(4Z,7Z,10Z,13Z,16Z)/20:4(5Z,8Z,11Z,14Z)); TG(20:0/22:5(4Z,7Z,10Z,13Z,16Z)/22:2(13Z,16Z)); TG(20:0/22:5(4Z,7Z,10Z,13Z,16Z)/22:4(7Z,10Z,13Z,16Z)); TG(20:0/22:5(4Z,7Z,10Z,13Z,16Z)/22:5(4Z,7Z,10Z,13Z,16Z)); TG(20:0/22:5(4Z,7Z,10Z,13Z,16Z)/18:3(9Z,12Z,15Z)); TG(20:0/22:5(4Z,7Z,10Z,13Z,16Z)/18:4(6Z,9Z,12Z,15Z)); TG(20:0/22:5(4Z,7Z,10Z,13Z,16Z)/20:4(8Z,11Z,14Z,17Z)); TG(20:0/22:5(4Z,7Z,10Z,13Z,16Z)/20:5(5Z,8Z,11Z,14Z,17Z)); TG(20:0/22:5(4Z,7Z,10Z,13Z,16Z)/22:5(7Z,10Z,13Z,16Z,19Z)); TG(20:0/22:5(4Z,7Z,10Z,13Z,16Z)/22:6(4Z,7Z,10Z,13Z,16Z,19Z)); TG(20:0/22:5(4Z,7Z,10Z,13Z,16Z)/O-18:0); TG(20:0/18:3(9Z,12Z,15Z)/20:0); TG(20:0/18:3(9Z,12Z,15Z)/22:0); TG(20:0/18:3(9Z,12Z,15Z)/24:0); TG(20:0/18:3(9Z,12Z,15Z)/14:1(9Z)); TG(20:0/18:3(9Z,12Z,15Z)/16:1(9Z)); TG(20:0/18:3(9Z,12Z,15Z)/18:1(11Z)); TG(20:0/18:3(9Z,12Z,15Z)/18:1(9Z)); TG(20:0/18:3(9Z,12Z,15Z)/20:1(11Z)); TG(20:0/18:3(9Z,12Z,15Z)/20:3(5Z,8Z,11Z)); TG(20:0/18:3(9Z,12Z,15Z)/22:1(13Z)); TG(20:0/18:3(9Z,12Z,15Z)/24:1(15Z)); TG(20:0/18:3(9Z,12Z,15Z)/18:2(9Z,12Z)); TG(20:0/18:3(9Z,12Z,15Z)/18:3(6Z,9Z,12Z)); TG(20:0/18:3(9Z,12Z,15Z)/20:2n6); TG(20:0/18:3(9Z,12Z,15Z)/20:3n6); TG(20:0/18:3(9Z,12Z,15Z)/20:4(5Z,8Z,11Z,14Z)); TG(20:0/18:3(9Z,12Z,15Z)/22:2(13Z,16Z)); TG(20:0/18:3(9Z,12Z,15Z)/22:4(7Z,10Z,13Z,16Z)); TG(20:0/18:3(9Z,12Z,15Z)/22:5(4Z,7Z,10Z,13Z,16Z)); TG(20:0/18:3(9Z,12Z,15Z)/18:3(9Z,12Z,15Z)); TG(20:0/18:3(9Z,12Z,15Z)/18:4(6Z,9Z,12Z,15Z)); TG(20:0/18:3(9Z,12Z,15Z)/20:4(8Z,11Z,14Z,17Z)); TG(20:0/18:3(9Z,12Z,15Z)/20:5(5Z,8Z,11Z,14Z,17Z)); TG(20:0/18:3(9Z,12Z,15Z)/22:5(7Z,10Z,13Z,16Z,19Z)); TG(20:0/18:3(9Z,12Z,15Z)/22:6(4Z,7Z,10Z,13Z,16Z,19Z)); TG(20:0/18:3(9Z,12Z,15Z)/O-18:0); TG(20:0/18:4(6Z,9Z,12Z,15Z)/20:0); TG(20:0/18:4(6Z,9Z,12Z,15Z)/22:0); TG(20:0/18:4(6Z,9Z,12Z,15Z)/24:0); TG(20:0/18:4(6Z,9Z,12Z,15Z)/14:1(9Z)); TG(20:0/18:4(6Z,9Z,12Z,15Z)/16:1(9Z)); TG(20:0/18:4(6Z,9Z,12Z,15Z)/18:1(11Z)); TG(20:0/18:4(6Z,9Z,12Z,15Z)/18:1(9Z)); TG(20:0/18:4(6Z,9Z,12Z,15Z)/20:1(11Z)); TG(20:0/18:4(6Z,9Z,12Z,15Z)/20:3(5Z,8Z,11Z)); TG(20:0/18:4(6Z,9Z,12Z,15Z)/22:1(13Z)); TG(20:0/18:4(6Z,9Z,12Z,15Z)/24:1(15Z)); TG(20:0/18:4(6Z,9Z,12Z,15Z)/18:2(9Z,12Z)); TG(20:0/18:4(6Z,9Z,12Z,15Z)/18:3(6Z,9Z,12Z)); TG(20:0/18:4(6Z,9Z,12Z,15Z)/20:2n6); TG(20:0/18:4(6Z,9Z,12Z,15Z)/20:3n6); TG(20:0/18:4(6Z,9Z,12Z,15Z)/20:4(5Z,8Z,11Z,14Z)); TG(20:0/18:4(6Z,9Z,12Z,15Z)/22:2(13Z,16Z)); TG(20:0/18:4(6Z,9Z,12Z,15Z)/22:4(7Z,10Z,13Z,16Z)); TG(20:0/18:4(6Z,9Z,12Z,15Z)/22:5(4Z,7Z,10Z,13Z,16Z)); TG(20:0/18:4(6Z,9Z,12Z,15Z)/18:3(9Z,12Z,15Z)); TG(20:0/18:4(6Z,9Z,12Z,15Z)/18:4(6Z,9Z,12Z,15Z)); TG(20:0/18:4(6Z,9Z,12Z,15Z)/20:4(8Z,11Z,14Z,17Z)); TG(20:0/18:4(6Z,9Z,12Z,15Z)/20:5(5Z,8Z,11Z,14Z,17Z)); TG(20:0/18:4(6Z,9Z,12Z,15Z)/22:5(7Z,10Z,13Z,16Z,19Z)); TG(20:0/18:4(6Z,9Z,12Z,15Z)/22:6(4Z,7Z,10Z,13Z,16Z,19Z)); TG(20:0/18:4(6Z,9Z,12Z,15Z)/O-18:0); TG(20:0/20:4(8Z,11Z,14Z,17Z)/20:0); TG(20:0/20:4(8Z,11Z,14Z,17Z)/22:0); TG(20:0/20:4(8Z,11Z,14Z,17Z)/24:0); TG(20:0/20:4(8Z,11Z,14Z,17Z)/14:1(9Z)); TG(20:0/20:4(8Z,11Z,14Z,17Z)/16:1(9Z)); TG(20:0/20:4(8Z,11Z,14Z,17Z)/18:1(11Z)); TG(20:0/20:4(8Z,11Z,14Z,17Z)/18:1(9Z)); TG(20:0/20:4(8Z,11Z,14Z,17Z)/20:1(11Z)); TG(20:0/20:4(8Z,11Z,14Z,17Z)/20:3(5Z,8Z,11Z)); TG(20:0/20:4(8Z,11Z,14Z,17Z)/22:1(13Z)); TG(20:0/20:4(8Z,11Z,14Z,17Z)/24:1(15Z)); TG(20:0/20:4(8Z,11Z,14Z,17Z)/18:2(9Z,12Z)); TG(20:0/20:4(8Z,11Z,14Z,17Z)/18:3(6Z,9Z,12Z)); TG(20:0/20:4(8Z,11Z,14Z,17Z)/20:2n6); TG(20:0/20:4(8Z,11Z,14Z,17Z)/20:3n6); TG(20:0/20:4(8Z,11Z,14Z,17Z)/20:4(5Z,8Z,11Z,14Z)); TG(20:0/20:4(8Z,11Z,14Z,17Z)/22:2(13Z,16Z)); TG(20:0/20:4(8Z,11Z,14Z,17Z)/22:4(7Z,10Z,13Z,16Z)); TG(20:0/20:4(8Z,11Z,14Z,17Z)/22:5(4Z,7Z,10Z,13Z,16Z)); TG(20:0/20:4(8Z,11Z,14Z,17Z)/18:3(9Z,12Z,15Z)); TG(20:0/20:4(8Z,11Z,14Z,17Z)/18:4(6Z,9Z,12Z,15Z)); TG(20:0/20:4(8Z,11Z,14Z,17Z)/20:4(8Z,11Z,14Z,17Z)); TG(20:0/20:4(8Z,11Z,14Z,17Z)/20:5(5Z,8Z,11Z,14Z,17Z)); TG(20:0/20:4(8Z,11Z,14Z,17Z)/22:5(7Z,10Z,13Z,16Z,19Z)); TG(20:0/20:4(8Z,11Z,14Z,17Z)/22:6(4Z,7Z,10Z,13Z,16Z,19Z)); TG(20:0/20:4(8Z,11Z,14Z,17Z)/O-18:0); TG(20:0/20:5(5Z,8Z,11Z,14Z,17Z)/20:0); TG(20:0/20:5(5Z,8Z,11Z,14Z,17Z)/22:0); TG(20:0/20:5(5Z,8Z,11Z,14Z,17Z)/24:0); TG(20:0/20:5(5Z,8Z,11Z,14Z,17Z)/14:1(9Z)); TG(20:0/20:5(5Z,8Z,11Z,14Z,17Z)/16:1(9Z)); TG(20:0/20:5(5Z,8Z,11Z,14Z,17Z)/18:1(11Z)); TG(20:0/20:5(5Z,8Z,11Z,14Z,17Z)/18:1(9Z)); TG(20:0/20:5(5Z,8Z,11Z,14Z,17Z)/20:1(11Z)); TG(20:0/20:5(5Z,8Z,11Z,14Z,17Z)/20:3(5Z,8Z,11Z)); TG(20:0/20:5(5Z,8Z,11Z,14Z,17Z)/22:1(13Z)); TG(20:0/20:5(5Z,8Z,11Z,14Z,17Z)/24:1(15Z)); TG(20:0/20:5(5Z,8Z,11Z,14Z,17Z)/18:2(9Z,12Z)); TG(20:0/20:5(5Z,8Z,11Z,14Z,17Z)/18:3(6Z,9Z,12Z)); TG(20:0/20:5(5Z,8Z,11Z,14Z,17Z)/20:2n6); TG(20:0/20:5(5Z,8Z,11Z,14Z,17Z)/20:3n6); TG(20:0/20:5(5Z,8Z,11Z,14Z,17Z)/20:4(5Z,8Z,11Z,14Z)); TG(20:0/20:5(5Z,8Z,11Z,14Z,17Z)/22:2(13Z,16Z)); TG(20:0/20:5(5Z,8Z,11Z,14Z,17Z)/22:4(7Z,10Z,13Z,16Z)); TG(20:0/20:5(5Z,8Z,11Z,14Z,17Z)/22:5(4Z,7Z,10Z,13Z,16Z)); TG(20:0/20:5(5Z,8Z,11Z,14Z,17Z)/18:3(9Z,12Z,15Z)); TG(20:0/20:5(5Z,8Z,11Z,14Z,17Z)/18:4(6Z,9Z,12Z,15Z)); TG(20:0/20:5(5Z,8Z,11Z,14Z,17Z)/20:4(8Z,11Z,14Z,17Z)); TG(20:0/20:5(5Z,8Z,11Z,14Z,17Z)/20:5(5Z,8Z,11Z,14Z,17Z)); TG(20:0/20:5(5Z,8Z,11Z,14Z,17Z)/22:5(7Z,10Z,13Z,16Z,19Z)); TG(20:0/20:5(5Z,8Z,11Z,14Z,17Z)/22:6(4Z,7Z,10Z,13Z,16Z,19Z)); TG(20:0/20:5(5Z,8Z,11Z,14Z,17Z)/O-18:0); TG(20:0/22:5(7Z,10Z,13Z,16Z,19Z)/20:0); TG(20:0/22:5(7Z,10Z,13Z,16Z,19Z)/22:0); TG(20:0/22:5(7Z,10Z,13Z,16Z,19Z)/24:0); TG(20:0/22:5(7Z,10Z,13Z,16Z,19Z)/14:1(9Z)); TG(20:0/22:5(7Z,10Z,13Z,16Z,19Z)/16:1(9Z)); TG(20:0/22:5(7Z,10Z,13Z,16Z,19Z)/18:1(11Z)); TG(20:0/22:5(7Z,10Z,13Z,16Z,19Z)/18:1(9Z)); TG(20:0/22:5(7Z,10Z,13Z,16Z,19Z)/20:1(11Z)); TG(20:0/22:5(7Z,10Z,13Z,16Z,19Z)/20:3(5Z,8Z,11Z)); TG(20:0/22:5(7Z,10Z,13Z,16Z,19Z)/22:1(13Z)); TG(20:0/22:5(7Z,10Z,13Z,16Z,19Z)/24:1(15Z)); TG(20:0/22:5(7Z,10Z,13Z,16Z,19Z)/18:2(9Z,12Z)); TG(20:0/22:5(7Z,10Z,13Z,16Z,19Z)/18:3(6Z,9Z,12Z)); TG(20:0/22:5(7Z,10Z,13Z,16Z,19Z)/20:2n6); TG(20:0/22:5(7Z,10Z,13Z,16Z,19Z)/20:3n6); TG(20:0/22:5(7Z,10Z,13Z,16Z,19Z)/20:4(5Z,8Z,11Z,14Z)); TG(20:0/22:5(7Z,10Z,13Z,16Z,19Z)/22:2(13Z,16Z)); TG(20:0/22:5(7Z,10Z,13Z,16Z,19Z)/22:4(7Z,10Z,13Z,16Z)); TG(20:0/22:5(7Z,10Z,13Z,16Z,19Z)/22:5(4Z,7Z,10Z,13Z,16Z)); TG(20:0/22:5(7Z,10Z,13Z,16Z,19Z)/18:3(9Z,12Z,15Z)); TG(20:0/22:5(7Z,10Z,13Z,16Z,19Z)/18:4(6Z,9Z,12Z,15Z)); TG(20:0/22:5(7Z,10Z,13Z,16Z,19Z)/20:4(8Z,11Z,14Z,17Z)); TG(20:0/22:5(7Z,10Z,13Z,16Z,19Z)/20:5(5Z,8Z,11Z,14Z,17Z)); TG(20:0/22:5(7Z,10Z,13Z,16Z,19Z)/22:5(7Z,10Z,13Z,16Z,19Z)); TG(20:0/22:5(7Z,10Z,13Z,16Z,19Z)/22:6(4Z,7Z,10Z,13Z,16Z,19Z)); TG(20:0/22:5(7Z,10Z,13Z,16Z,19Z)/O-18:0); TG(20:0/22:6(4Z,7Z,10Z,13Z,16Z,19Z)/20:0); TG(20:0/22:6(4Z,7Z,10Z,13Z,16Z,19Z)/22:0); TG(20:0/22:6(4Z,7Z,10Z,13Z,16Z,19Z)/24:0); TG(20:0/22:6(4Z,7Z,10Z,13Z,16Z,19Z)/14:1(9Z)); TG(20:0/22:6(4Z,7Z,10Z,13Z,16Z,19Z)/16:1(9Z)); TG(20:0/22:6(4Z,7Z,10Z,13Z,16Z,19Z)/18:1(11Z)); TG(20:0/22:6(4Z,7Z,10Z,13Z,16Z,19Z)/18:1(9Z)); TG(20:0/22:6(4Z,7Z,10Z,13Z,16Z,19Z)/20:1(11Z)); TG(20:0/22:6(4Z,7Z,10Z,13Z,16Z,19Z)/20:3(5Z,8Z,11Z)); TG(20:0/22:6(4Z,7Z,10Z,13Z,16Z,19Z)/22:1(13Z)); TG(20:0/22:6(4Z,7Z,10Z,13Z,16Z,19Z)/24:1(15Z)); TG(20:0/22:6(4Z,7Z,10Z,13Z,16Z,19Z)/18:2(9Z,12Z)); TG(20:0/22:6(4Z,7Z,10Z,13Z,16Z,19Z)/18:3(6Z,9Z,12Z)); TG(20:0/22:6(4Z,7Z,10Z,13Z,16Z,19Z)/20:2n6); TG(20:0/22:6(4Z,7Z,10Z,13Z,16Z,19Z)/20:3n6); TG(20:0/22:6(4Z,7Z,10Z,13Z,16Z,19Z)/20:4(5Z,8Z,11Z,14Z)); TG(20:0/22:6(4Z,7Z,10Z,13Z,16Z,19Z)/22:2(13Z,16Z)); TG(20:0/22:6(4Z,7Z,10Z,13Z,16Z,19Z)/22:4(7Z,10Z,13Z,16Z)); TG(20:0/22:6(4Z,7Z,10Z,13Z,16Z,19Z)/22:5(4Z,7Z,10Z,13Z,16Z)); TG(20:0/22:6(4Z,7Z,10Z,13Z,16Z,19Z)/18:3(9Z,12Z,15Z)); TG(20:0/22:6(4Z,7Z,10Z,13Z,16Z,19Z)/18:4(6Z,9Z,12Z,15Z)); TG(20:0/22:6(4Z,7Z,10Z,13Z,16Z,19Z)/20:4(8Z,11Z,14Z,17Z)); TG(20:0/22:6(4Z,7Z,10Z,13Z,16Z,19Z)/20:5(5Z,8Z,11Z,14Z,17Z)); TG(20:0/22:6(4Z,7Z,10Z,13Z,16Z,19Z)/22:5(7Z,10Z,13Z,16Z,19Z)); TG(20:0/22:6(4Z,7Z,10Z,13Z,16Z,19Z)/22:6(4Z,7Z,10Z,13Z,16Z,19Z)); TG(20:0/22:6(4Z,7Z,10Z,13Z,16Z,19Z)/O-18:0); TG(20:0/O-18:0/20:0); TG(20:0/O-18:0/22:0); TG(20:0/O-18:0/24:0); TG(20:0/O-18:0/14:1(9Z)); TG(20:0/O-18:0/16:1(9Z)); TG(20:0/O-18:0/18:1(11Z)); TG(20:0/O-18:0/18:1(9Z)); TG(20:0/O-18:0/20:1(11Z)); TG(20:0/O-18:0/20:3(5Z,8Z,11Z)); TG(20:0/O-18:0/22:1(13Z)); TG(20:0/O-18:0/24:1(15Z)); TG(20:0/O-18:0/18:2(9Z,12Z)); TG(20:0/O-18:0/18:3(6Z,9Z,12Z)); TG(20:0/O-18:0/20:2n6); TG(20:0/O-18:0/20:3n6); TG(20:0/O-18:0/20:4(5Z,8Z,11Z,14Z)); TG(20:0/O-18:0/22:2(13Z,16Z)); TG(20:0/O-18:0/22:4(7Z,10Z,13Z,16Z)); TG(20:0/O-18:0/22:5(4Z,7Z,10Z,13Z,16Z)); TG(20:0/O-18:0/18:3(9Z,12Z,15Z)); TG(20:0/O-18:0/18:4(6Z,9Z,12Z,15Z)); TG(20:0/O-18:0/20:4(8Z,11Z,14Z,17Z)); TG(20:0/O-18:0/20:5(5Z,8Z,11Z,14Z,17Z)); TG(20:0/O-18:0/22:5(7Z,10Z,13Z,16Z,19Z)); TG(20:0/O-18:0/22:6(4Z,7Z,10Z,13Z,16Z,19Z)); TG(22:0/14:0/22:0); TG(22:0/14:0/24:0); TG(22:0/14:0/14:1(9Z)); TG(22:0/14:0/16:1(9Z)); TG(22:0/14:0/18:1(11Z)); TG(22:0/14:0/18:1(9Z)); TG(22:0/14:0/20:1(11Z)); TG(22:0/14:0/20:3(5Z,8Z,11Z)); TG(22:0/14:0/22:1(13Z)); TG(22:0/14:0/24:1(15Z)); TG(22:0/14:0/18:2(9Z,12Z)); TG(22:0/14:0/18:3(6Z,9Z,12Z)); TG(22:0/14:0/20:2n6); TG(22:0/14:0/20:3n6); TG(22:0/14:0/20:4(5Z,8Z,11Z,14Z)); TG(22:0/14:0/22:2(13Z,16Z)); TG(22:0/14:0/22:4(7Z,10Z,13Z,16Z)); TG(22:0/14:0/22:5(4Z,7Z,10Z,13Z,16Z)); TG(22:0/14:0/18:3(9Z,12Z,15Z)); TG(22:0/14:0/18:4(6Z,9Z,12Z,15Z)); TG(22:0/14:0/20:4(8Z,11Z,14Z,17Z)); TG(22:0/14:0/20:5(5Z,8Z,11Z,14Z,17Z)); TG(22:0/14:0/22:5(7Z,10Z,13Z,16Z,19Z)); TG(22:0/14:0/22:6(4Z,7Z,10Z,13Z,16Z,19Z)); TG(22:0/14:0/O-18:0); TG(22:0/15:0/22:0); TG(22:0/15:0/24:0); TG(22:0/15:0/14:1(9Z)); TG(22:0/15:0/16:1(9Z)); TG(22:0/15:0/18:1(11Z)); TG(22:0/15:0/18:1(9Z)); TG(22:0/15:0/20:1(11Z)); TG(22:0/15:0/20:3(5Z,8Z,11Z)); TG(22:0/15:0/22:1(13Z)); TG(22:0/15:0/24:1(15Z)); TG(22:0/15:0/18:2(9Z,12Z)); TG(22:0/15:0/18:3(6Z,9Z,12Z)); TG(22:0/15:0/20:2n6); TG(22:0/15:0/20:3n6); TG(22:0/15:0/20:4(5Z,8Z,11Z,14Z)); TG(22:0/15:0/22:2(13Z,16Z)); TG(22:0/15:0/22:4(7Z,10Z,13Z,16Z)); TG(22:0/15:0/22:5(4Z,7Z,10Z,13Z,16Z)); TG(22:0/15:0/18:3(9Z,12Z,15Z)); TG(22:0/15:0/18:4(6Z,9Z,12Z,15Z)); TG(22:0/15:0/20:4(8Z,11Z,14Z,17Z)); TG(22:0/15:0/20:5(5Z,8Z,11Z,14Z,17Z)); TG(22:0/15:0/22:5(7Z,10Z,13Z,16Z,19Z)); TG(22:0/15:0/22:6(4Z,7Z,10Z,13Z,16Z,19Z)); TG(22:0/15:0/O-18:0); TG(22:0/16:0/22:0); TG(22:0/16:0/24:0); TG(22:0/16:0/14:1(9Z)); TG(22:0/16:0/16:1(9Z)); TG(22:0/16:0/18:1(11Z)); TG(22:0/16:0/18:1(9Z)); TG(22:0/16:0/20:1(11Z)); TG(22:0/16:0/20:3(5Z,8Z,11Z)); TG(22:0/16:0/22:1(13Z)); TG(22:0/16:0/24:1(15Z)); TG(22:0/16:0/18:2(9Z,12Z)); TG(22:0/16:0/18:3(6Z,9Z,12Z)); TG(22:0/16:0/20:2n6); TG(22:0/16:0/20:3n6); TG(22:0/16:0/20:4(5Z,8Z,11Z,14Z)); TG(22:0/16:0/22:2(13Z,16Z)); TG(22:0/16:0/22:4(7Z,10Z,13Z,16Z)); TG(22:0/16:0/22:5(4Z,7Z,10Z,13Z,16Z)); TG(22:0/16:0/18:3(9Z,12Z,15Z)); TG(22:0/16:0/18:4(6Z,9Z,12Z,15Z)); TG(22:0/16:0/20:4(8Z,11Z,14Z,17Z)); TG(22:0/16:0/20:5(5Z,8Z,11Z,14Z,17Z)); TG(22:0/16:0/22:5(7Z,10Z,13Z,16Z,19Z)); TG(22:0/16:0/22:6(4Z,7Z,10Z,13Z,16Z,19Z)); TG(22:0/16:0/O-18:0); TG(22:0/18:0/22:0); TG(22:0/18:0/24:0); TG(22:0/18:0/14:1(9Z)); TG(22:0/18:0/16:1(9Z)); TG(22:0/18:0/18:1(11Z)); TG(22:0/18:0/18:1(9Z)); TG(22:0/18:0/20:1(11Z)); TG(22:0/18:0/20:3(5Z,8Z,11Z)); TG(22:0/18:0/22:1(13Z)); TG(22:0/18:0/24:1(15Z)); TG(22:0/18:0/18:2(9Z,12Z)); TG(22:0/18:0/18:3(6Z,9Z,12Z)); TG(22:0/18:0/20:2n6); TG(22:0/18:0/20:3n6); TG(22:0/18:0/20:4(5Z,8Z,11Z,14Z)); TG(22:0/18:0/22:2(13Z,16Z)); TG(22:0/18:0/22:4(7Z,10Z,13Z,16Z)); TG(22:0/18:0/22:5(4Z,7Z,10Z,13Z,16Z)); TG(22:0/18:0/18:3(9Z,12Z,15Z)); TG(22:0/18:0/18:4(6Z,9Z,12Z,15Z)); TG(22:0/18:0/20:4(8Z,11Z,14Z,17Z)); TG(22:0/18:0/20:5(5Z,8Z,11Z,14Z,17Z)); TG(22:0/18:0/22:5(7Z,10Z,13Z,16Z,19Z)); TG(22:0/18:0/22:6(4Z,7Z,10Z,13Z,16Z,19Z)); TG(22:0/18:0/O-18:0); TG(22:0/20:0/22:0); TG(22:0/20:0/24:0); TG(22:0/20:0/14:1(9Z)); TG(22:0/20:0/16:1(9Z)); TG(22:0/20:0/18:1(11Z)); TG(22:0/20:0/18:1(9Z)); TG(22:0/20:0/20:1(11Z)); TG(22:0/20:0/20:3(5Z,8Z,11Z)); TG(22:0/20:0/22:1(13Z)); TG(22:0/20:0/24:1(15Z)); TG(22:0/20:0/18:2(9Z,12Z)); TG(22:0/20:0/18:3(6Z,9Z,12Z)); TG(22:0/20:0/20:2n6); TG(22:0/20:0/20:3n6); TG(22:0/20:0/20:4(5Z,8Z,11Z,14Z)); TG(22:0/20:0/22:2(13Z,16Z)); TG(22:0/20:0/22:4(7Z,10Z,13Z,16Z)); TG(22:0/20:0/22:5(4Z,7Z,10Z,13Z,16Z)); TG(22:0/20:0/18:3(9Z,12Z,15Z)); TG(22:0/20:0/18:4(6Z,9Z,12Z,15Z)); TG(22:0/20:0/20:4(8Z,11Z,14Z,17Z)); TG(22:0/20:0/20:5(5Z,8Z,11Z,14Z,17Z)); TG(22:0/20:0/22:5(7Z,10Z,13Z,16Z,19Z)); TG(22:0/20:0/22:6(4Z,7Z,10Z,13Z,16Z,19Z)); TG(22:0/20:0/O-18:0); TG(22:0/22:0/22:0); TG(22:0/22:0/24:0); TG(22:0/22:0/14:1(9Z)); TG(22:0/22:0/16:1(9Z)); TG(22:0/22:0/18:1(11Z)); TG(22:0/22:0/18:1(9Z)); TG(22:0/22:0/20:1(11Z)); TG(22:0/22:0/20:3(5Z,8Z,11Z)); TG(22:0/22:0/22:1(13Z)); TG(22:0/22:0/24:1(15Z)); TG(22:0/22:0/18:2(9Z,12Z)); TG(22:0/22:0/18:3(6Z,9Z,12Z)); TG(22:0/22:0/20:2n6); TG(22:0/22:0/20:3n6); TG(22:0/22:0/20:4(5Z,8Z,11Z,14Z)); TG(22:0/22:0/22:2(13Z,16Z)); TG(22:0/22:0/22:4(7Z,10Z,13Z,16Z)); TG(22:0/22:0/22:5(4Z,7Z,10Z,13Z,16Z)); TG(22:0/22:0/18:3(9Z,12Z,15Z)); TG(22:0/22:0/18:4(6Z,9Z,12Z,15Z)); TG(22:0/22:0/20:4(8Z,11Z,14Z,17Z)); TG(22:0/22:0/20:5(5Z,8Z,11Z,14Z,17Z)); TG(22:0/22:0/22:5(7Z,10Z,13Z,16Z,19Z)); TG(22:0/22:0/22:6(4Z,7Z,10Z,13Z,16Z,19Z)); TG(22:0/22:0/O-18:0); TG(22:0/24:0/22:0); TG(22:0/24:0/24:0); TG(22:0/24:0/14:1(9Z)); TG(22:0/24:0/16:1(9Z)); TG(22:0/24:0/18:1(11Z)); TG(22:0/24:0/18:1(9Z)); TG(22:0/24:0/20:1(11Z)); TG(22:0/24:0/20:3(5Z,8Z,11Z)); TG(22:0/24:0/22:1(13Z)); TG(22:0/24:0/24:1(15Z)); TG(22:0/24:0/18:2(9Z,12Z)); TG(22:0/24:0/18:3(6Z,9Z,12Z)); TG(22:0/24:0/20:2n6); TG(22:0/24:0/20:3n6); TG(22:0/24:0/20:4(5Z,8Z,11Z,14Z)); TG(22:0/24:0/22:2(13Z,16Z)); TG(22:0/24:0/22:4(7Z,10Z,13Z,16Z)); TG(22:0/24:0/22:5(4Z,7Z,10Z,13Z,16Z)); TG(22:0/24:0/18:3(9Z,12Z,15Z)); TG(22:0/24:0/18:4(6Z,9Z,12Z,15Z)); TG(22:0/24:0/20:4(8Z,11Z,14Z,17Z)); TG(22:0/24:0/20:5(5Z,8Z,11Z,14Z,17Z)); TG(22:0/24:0/22:5(7Z,10Z,13Z,16Z,19Z)); TG(22:0/24:0/22:6(4Z,7Z,10Z,13Z,16Z,19Z)); TG(22:0/24:0/O-18:0); TG(22:0/14:1(9Z)/22:0); TG(22:0/14:1(9Z)/24:0); TG(22:0/14:1(9Z)/14:1(9Z)); TG(22:0/14:1(9Z)/16:1(9Z)); TG(22:0/14:1(9Z)/18:1(11Z)); TG(22:0/14:1(9Z)/18:1(9Z)); TG(22:0/14:1(9Z)/20:1(11Z)); TG(22:0/14:1(9Z)/20:3(5Z,8Z,11Z)); TG(22:0/14:1(9Z)/22:1(13Z)); TG(22:0/14:1(9Z)/24:1(15Z)); TG(22:0/14:1(9Z)/18:2(9Z,12Z)); TG(22:0/14:1(9Z)/18:3(6Z,9Z,12Z)); TG(22:0/14:1(9Z)/20:2n6); TG(22:0/14:1(9Z)/20:3n6); TG(22:0/14:1(9Z)/20:4(5Z,8Z,11Z,14Z)); TG(22:0/14:1(9Z)/22:2(13Z,16Z)); TG(22:0/14:1(9Z)/22:4(7Z,10Z,13Z,16Z)); TG(22:0/14:1(9Z)/22:5(4Z,7Z,10Z,13Z,16Z)); TG(22:0/14:1(9Z)/18:3(9Z,12Z,15Z)); TG(22:0/14:1(9Z)/18:4(6Z,9Z,12Z,15Z)); TG(22:0/14:1(9Z)/20:4(8Z,11Z,14Z,17Z)); TG(22:0/14:1(9Z)/20:5(5Z,8Z,11Z,14Z,17Z)); TG(22:0/14:1(9Z)/22:5(7Z,10Z,13Z,16Z,19Z)); TG(22:0/14:1(9Z)/22:6(4Z,7Z,10Z,13Z,16Z,19Z)); TG(22:0/14:1(9Z)/O-18:0); TG(22:0/16:1(9Z)/22:0); TG(22:0/16:1(9Z)/24:0); TG(22:0/16:1(9Z)/14:1(9Z)); TG(22:0/16:1(9Z)/16:1(9Z)); TG(22:0/16:1(9Z)/18:1(11Z)); TG(22:0/16:1(9Z)/18:1(9Z)); TG(22:0/16:1(9Z)/20:1(11Z)); TG(22:0/16:1(9Z)/20:3(5Z,8Z,11Z)); TG(22:0/16:1(9Z)/22:1(13Z)); TG(22:0/16:1(9Z)/24:1(15Z)); TG(22:0/16:1(9Z)/18:2(9Z,12Z)); TG(22:0/16:1(9Z)/18:3(6Z,9Z,12Z)); TG(22:0/16:1(9Z)/20:2n6); TG(22:0/16:1(9Z)/20:3n6); TG(22:0/16:1(9Z)/20:4(5Z,8Z,11Z,14Z)); TG(22:0/16:1(9Z)/22:2(13Z,16Z)); TG(22:0/16:1(9Z)/22:4(7Z,10Z,13Z,16Z)); TG(22:0/16:1(9Z)/22:5(4Z,7Z,10Z,13Z,16Z)); TG(22:0/16:1(9Z)/18:3(9Z,12Z,15Z)); TG(22:0/16:1(9Z)/18:4(6Z,9Z,12Z,15Z)); TG(22:0/16:1(9Z)/20:4(8Z,11Z,14Z,17Z)); TG(22:0/16:1(9Z)/20:5(5Z,8Z,11Z,14Z,17Z)); TG(22:0/16:1(9Z)/22:5(7Z,10Z,13Z,16Z,19Z)); TG(22:0/16:1(9Z)/22:6(4Z,7Z,10Z,13Z,16Z,19Z)); TG(22:0/16:1(9Z)/O-18:0); TG(22:0/18:1(11Z)/22:0); TG(22:0/18:1(11Z)/24:0); TG(22:0/18:1(11Z)/14:1(9Z)); TG(22:0/18:1(11Z)/16:1(9Z)); TG(22:0/18:1(11Z)/18:1(11Z)); TG(22:0/18:1(11Z)/18:1(9Z)); TG(22:0/18:1(11Z)/20:1(11Z)); TG(22:0/18:1(11Z)/20:3(5Z,8Z,11Z)); TG(22:0/18:1(11Z)/22:1(13Z)); TG(22:0/18:1(11Z)/24:1(15Z)); TG(22:0/18:1(11Z)/18:2(9Z,12Z)); TG(22:0/18:1(11Z)/18:3(6Z,9Z,12Z)); TG(22:0/18:1(11Z)/20:2n6); TG(22:0/18:1(11Z)/20:3n6); TG(22:0/18:1(11Z)/20:4(5Z,8Z,11Z,14Z)); TG(22:0/18:1(11Z)/22:2(13Z,16Z)); TG(22:0/18:1(11Z)/22:4(7Z,10Z,13Z,16Z)); TG(22:0/18:1(11Z)/22:5(4Z,7Z,10Z,13Z,16Z)); TG(22:0/18:1(11Z)/18:3(9Z,12Z,15Z)); TG(22:0/18:1(11Z)/18:4(6Z,9Z,12Z,15Z)); TG(22:0/18:1(11Z)/20:4(8Z,11Z,14Z,17Z)); TG(22:0/18:1(11Z)/20:5(5Z,8Z,11Z,14Z,17Z)); TG(22:0/18:1(11Z)/22:5(7Z,10Z,13Z,16Z,19Z)); TG(22:0/18:1(11Z)/22:6(4Z,7Z,10Z,13Z,16Z,19Z)); TG(22:0/18:1(11Z)/O-18:0); TG(22:0/18:1(9Z)/22:0); TG(22:0/18:1(9Z)/24:0); TG(22:0/18:1(9Z)/14:1(9Z)); TG(22:0/18:1(9Z)/16:1(9Z)); TG(22:0/18:1(9Z)/18:1(11Z)); TG(22:0/18:1(9Z)/18:1(9Z)); TG(22:0/18:1(9Z)/20:1(11Z)); TG(22:0/18:1(9Z)/20:3(5Z,8Z,11Z)); TG(22:0/18:1(9Z)/22:1(13Z)); TG(22:0/18:1(9Z)/24:1(15Z)); TG(22:0/18:1(9Z)/18:2(9Z,12Z)); TG(22:0/18:1(9Z)/18:3(6Z,9Z,12Z))